Peptide metabolism in Campylobacter jejuni subsp jejuni LMG 23218
Subsystem of AGORA2 Campylobacter jejuni subsp jejuni LMG 23218, a genome-scale metabolic model of Campylobacter jejuni subsp jejuni LMG 23218, version 2.01. It holds 18 reactions and 3 genes.

reaction | equation | compartment | EC | gene rule | PMID
ALAASP1c: Hydrolysis of L-alanyl-L-aspartate | L-alanyl-L-aspartate + H2O <-> L-alanine + L-aspartate | cytosol | 3.4.11.23 | CJE102_RS05030 or CJE102_RS05225 or CJE102_RS07040 | -
ALAGLN1c: Hydrolysis of L-alanyl-L-glutamine | L-alanyl-L-glutamine + H2O <-> L-alanine + L-glutamine | cytosol | 3.4.11.23 | CJE102_RS05030 or CJE102_RS05225 or CJE102_RS07040 | -
ALAGLU1c: Hydrolysis of L-alanyl-L-glutamate | L-alanyl-L-glutamate + H2O <-> L-alanine + L-glutamate | cytosol | 3.4.11.23 | CJE102_RS05030 or CJE102_RS05225 or CJE102_RS07040 | -
ALAGLY1c: Hydrolysis of L-alanylglycine | L-alanylglycine + H2O <-> L-alanine + Glycine | cytosol | 3.4.11.23 | CJE102_RS05030 or CJE102_RS05225 or CJE102_RS07040 | -
ALAHIS1c: Hydrolysis of L-alanyl-L-histidine | L-alanyl-L-histidine + H2O <-> L-alanine + L-histidine | cytosol | 3.4.11.23 | CJE102_RS05030 or CJE102_RS05225 or CJE102_RS07040 | -
ALALEU1c: Hydrolysis of L-alanyl-L-leucine | L-alanyl-L-leucine + H2O <-> L-alanine + L-leucine | cytosol | 3.4.11.23 | CJE102_RS05030 or CJE102_RS05225 or CJE102_RS07040 | -
ALATHR1c: Hydrolysis of L-alanyl-L-threonine | L-alanyl-L-threonine + H2O <-> L-alanine + L-threonine | cytosol | 3.4.11.23 | CJE102_RS05030 or CJE102_RS05225 or CJE102_RS07040 | -
METALA1c: Hydrolysis of L-methionyl-L-alanine | H2O + L-methionyl-L-alanine <-> L-alanine + L-methionine | cytosol | 3.4.11.23 | CJE102_RS05030 or CJE102_RS05225 or CJE102_RS07040 | -
GLYMET1c: Hydrolysis of Glycyl-L-methionine | Glycyl-L-methionine + H2O <-> Glycine + L-methionine | cytosol | 3.4.11.23 | CJE102_RS05030 or CJE102_RS05225 or CJE102_RS07040 | -
GLYASN1c: Hydrolysis of Glycyl-L-asparagine | Glycyl-L-asparagine + H2O <-> L-asparagine + Glycine | cytosol | 3.4.11.23 | CJE102_RS05030 or CJE102_RS05225 or CJE102_RS07040 | -
GLYASP1c: Hydrolysis of Glycyl-L-aspartate | Glycyl-L-aspartate + H2O <-> L-aspartate + Glycine | cytosol | 3.4.11.23 | CJE102_RS05030 or CJE102_RS05225 or CJE102_RS07040 | -
GLYGLN1c: Hydrolysis of Glycyl-L-glutamine | Glycyl-L-glutamine + H2O <-> L-glutamine + Glycine | cytosol | 3.4.11.23 | CJE102_RS05030 or CJE102_RS05225 or CJE102_RS07040 | -
GLYGLU1c: Hydrolysis of Glycyl-L-glutamate | Glycyl-L-glutamate + H2O <-> L-glutamate + Glycine | cytosol | 3.4.11.23 | CJE102_RS05030 or CJE102_RS05225 or CJE102_RS07040 | -
GLYLEUHYDROc: Hydrolysis of Glycylleucine | Glycylleucine + H2O <-> Glycine + L-leucine | cytosol | 3.4.11.2 | CJE102_RS05030 or CJE102_RS05225 or CJE102_RS07040 | -
GLYPHEHYc: Hydrolysis of Glycylphenylalanine | Glycylphenylalanine + H2O <-> Glycine + L-phenylalanine | cytosol | 3.4.11.2 | CJE102_RS05030 or CJE102_RS05225 or CJE102_RS07040 | -
GLYPROPRO1c: Hydrolysis of Prolylglycine | Glycylproline + H2O <-> Glycine + L-proline | cytosol | 3.4.13.18 | CJE102_RS05030 or CJE102_RS05225 or CJE102_RS07040 | -
GLYTYR1c: Hydrolysis of Glycyl-L-tyrosine | Glycyl-L-tyrosine + H2O <-> Glycine + L-tyrosine | cytosol | 3.4.11.23 | CJE102_RS05030 or CJE102_RS05225 or CJE102_RS07040 | -
AMPTASEGC: Gly-Cys aminopeptidase | Gly-Cys + H2O -> L-cysteine + Glycine | cytosol | - | CJE102_RS05030 or CJE102_RS05225 or CJE102_RS07040 | -

Genes: CJE102_RS05030, CJE102_RS05225, CJE102_RS07040